One subsystem of gel_base_model (margu2/iGEL604-GEM), a genome-scale metabolic model of an organism or community that the file does not name: 47 reactions and 31 genes.

reaction | equation | compartment | EC | gene rule | PMID
succinyl-CoA:glycine C-succinyltransferase (decarboxylating) | Glycine + Succinyl-CoA <-> CoA + CO2 + 5-Aminolevulinate | system | 2.3.1.37 | IB49_02360 | -
5-aminolevulinate hydro-lyase (adding 5-aminolevulinate and cyclizing; porphobilinogen-forming) | 2 5-Aminolevulinate <-> 2 H2O + Porphobilinogen | system | 4.2.1.24 | IB49_05095 | -
porphobilinogen:(4-[2-carboxyethyl]-3-[carboxymethyl]pyrrol-2-yl)methyltransferase (hydrolysing); | H2O + 4 Porphobilinogen <-> 4 Ammonia + Hydroxymethylbilane | system | 2.5.1.61 | IB49_05105 | -
Hydroxymethylbilane hydro-lyase(cyclizing) | Hydroxymethylbilane <-> H2O + Uroporphyrinogen III | system | 4.2.1.75 | IB49_05100 or IB49_12590 | -
S-adenosyl-L-methionine:uroporphyrin-III C-methyltransferase | 2 S-Adenosyl-L-methionine + Uroporphyrinogen III <-> 2 S-Adenosyl-L-homocysteine + Precorrin 2 | system | 2.1.1.107 | IB49_12590 | -
S-adenosyl-L-methionine:precorrin-4 C20-methyltransferase | S-Adenosyl-L-methionine + Precorrin 2 <-> S-Adenosyl-L-homocysteine + H+ + Precorrin 3A | system | 2.1.1.130 | IB49_01005 | -
S-Adenosyl-L-methionine:1-precorrin-6Y C5,15-methyltransferase (C-12-decarboxylating) | 2 S-Adenosyl-L-methionine + Precorrin 6Y <-> CO2 + 2 S-Adenosyl-L-homocysteine + Precorrin 8X | system | 2.1.1.132 | IB49_01010 | -
S-adenosyl-L-methionine:precorrin-4 C11 methyltransferase | S-Adenosyl-L-methionine + Precorrin 4 <-> S-Adenosyl-L-homocysteine + Precorrin 5 | system | 2.1.1.133 | IB49_12590 | -
S-adenosyl-L-methionine:cobalt-factor-II C20-methyltransferase | S-Adenosyl-L-methionine + Cobalt-sirohydrochlorin <-> S-Adenosyl-L-homocysteine + Cobalt-factor III | system | 2.1.1.151 | IB49_01005 | -
cobalt-precorrin-4 methyltransferase | S-Adenosyl-L-methionine + Cobalt-precorrin 4 <-> S-Adenosyl-L-homocysteine + Cobalt-precorrin 5A | system | 2.1.1.271 | IB49_12590 | -
S-adenosyl-L-methionine:cobalt-precorrin-5B (C1)-methyltransferase | S-Adenosyl-L-methionine + Cobalt-precorrin 5B <-> S-Adenosyl-L-homocysteine + Cobalt-precorrin 6 | system | 2.1.1.195 | IB49_01015 | -
S-adenosyl-L-methionine:cobalt-factor III 17-methyltransferase (ring contracting) | S-Adenosyl-L-methionine + Reduced acceptor + Cobalt-factor III <-> S-Adenosyl-L-homocysteine + Acceptor + Cobalt-precorrin 4 | system | 2.1.1.272 | IB49_01035 | -
protoheme,hydrogen-donor:oxygen oxidoreductase (delta-methene-oxidizing, hydroxylating) | 4 Oxygen + 5 Reduced acceptor + Heme <-> 4 H2O + 5 Acceptor + Formaldehyde + Fe2+ + 5-Oxo-delta-bilirubin | system | 1.14.99.48 | IB49_11260 | -
Fe(II):oxygen oxidoreductase; | Oxygen + 4 H+ + 4 Fe2+ -> 2 H2O + 4 Fe3+ | system | 1.16.3.1 | IB49_14805 | -
protoheme ferro-lyase (protoporphyrin-forming) | Protoporphyrin + Fe2+ <-> Heme + 2 H+ | system | 4.99.1.1 | IB49_13585 | -
(2E,6E)-farnesyl-diphosphate:protoheme IX farnesyltranstransferase | H2O + Heme + trans,trans-Farnesyl diphosphate <-> Diphosphate + Heme O | system | 2.5.1.141 | IB49_15685 | -
R11522 | 2 Hydrogen peroxide + Fe-coproporphyrin III <-> 4 H2O + 2 CO2 + Heme | system | 1.11.1.- | IB49_09650 | -
S-Adenosyl-L-methionine:uroporphyrin-III C-methyltransferase | 2 H+ + Siroheme <-> Sirohydrochlorin + Fe2+ | system | 4.99.1.4 | IB49_12590 or IB49_01030 | -
S-Adenosyl-L-methionine:uroporphyrin-III C-methyltransferase | NAD+ + Precorrin 2 <-> NADH + H+ + Sirohydrochlorin | system | 1.3.1.76 | IB49_12590 | -
sirohydrochlorin cobalt-lyase | Cobalt ion + Sirohydrochlorin <-> 2 H+ + Cobalt-sirohydrochlorin | system | 4.99.1.3 | IB49_01030 | -
Fe-coproporphyrin-III ferro-lyase (coproporphyrin-III-forming) | 2 H+ + Fe-coproporphyrin III <-> Coproporphyrin III + Fe2+ | system | 4.99.1.9 | IB49_13585 | -
coproporphyrinogen-III:oxygen oxidoreductase (coproporphyrin-forming) | 3 Oxygen + Coproporphyrinogen III <-> 3 Hydrogen peroxide + Coproporphyrin III | system | 1.3.3.15 | IB49_13590 | -
cobalt-precorrin 5A acylhydrolase | H2O + Cobalt-precorrin 5A <-> Acetaldehyde + Cobalt-precorrin 5B | system | 3.7.1.12 | IB49_00995 | -
precorrin 8X 11,12-methylmutase | Precorrin 8X <-> Hydrogenobyrinate | system | 5.4.99.61 | IB49_01020 | -
Hydrogenobyrinate  <=> Hydrogenobyrinate a,c diamide | 2 H2O + 2 ATP + 2 L-Glutamine + Hydrogenobyrinate <-> 2 ADP + 2 Orthophosphate + 2 L-Glutamate + Hydrogenobyrinate a,c diamide | system | 6.3.5.9 | IB49_00990 | -
L-glutamate:tRNA(Glu) ligase (AMP-forming) | ATP + L-Glutamate + tRNA(Glu) <-> Diphosphate + AMP + L-Glutamyl-tRNA(Glu) | system | 6.1.1.17, 6.1.1.24 | IB49_10700 | -
L-glutamate-semialdehyde: NADP+ oxidoreductase(L-glutamyl-tRNA(Glu)-forming) | NADPH + H+ + L-Glutamyl-tRNA(Glu) <-> NADP+ + tRNA(Glu) + (S)-4-Amino-5-oxopentanoate | system | 1.2.1.70 | IB49_05115 | -
(S)-4-Amino-5-oxopentanoate 4,5-aminomutase | 5-Aminolevulinate <-> (S)-4-Amino-5-oxopentanoate | system | 5.4.3.8 | IB49_05090 | -
cobyrinate:L-glutamine amido-ligase (ADP-forming) | 2 H2O + 2 ATP + 2 L-Glutamine + Cobyrinate <-> 2 ADP + 2 Orthophosphate + 2 L-Glutamate + Cob(II)yrinate a,c diamide | system | 6.3.5.11 | IB49_00990 | -
Ni-sirohydrochlorin:L-glutamine amido-ligase (ADP-forming) | 2 H2O + 2 ATP + 2 L-Glutamine + Nickel-sirohydrochlorin <-> 2 ADP + 2 Orthophosphate + 2 L-Glutamate + Nickel-sirohydrochlorin a,c-diamide | system | 6.3.5.12 | IB49_00990 | -
Uroporphyrinogen-III carboxy-lyase | Uroporphyrinogen III <-> 4 CO2 + Coproporphyrinogen III | system | 4.1.1.37 | IB49_13580 | -
coproporphyrinogen-III:S-adenosyl-L-methionine oxidoreductase(decarboxylating) | 2 S-Adenosyl-L-methionine + Coproporphyrinogen III <-> 2 CO2 + 2 L-Methionine + Protoporphyrinogen IX + 2 5'-Deoxyadenosine | system | 1.3.98.3 | IB49_04340 | -
magnesium-protoporphyrin-IX 13-monomethyl ester,S-adenosyl-L-methionine:H2O oxidoreductase (hydroxylating) | H2O + S-Adenosyl-L-methionine + Magnesium protoporphyrin monomethyl ester <-> L-Methionine + 5'-Deoxyadenosine + 13(1)-Hydroxy-magnesium-protoporphyrin IX 13-monomethyl ester | system | 1.21.98.3 | IB49_14990 | -
magnesium-protoporphyrin-IX 13-monomethyl ester,S-adenosyl-L-methionine:H2O oxidoreductase (hydroxylating) | S-Adenosyl-L-methionine + 13(1)-Hydroxy-magnesium-protoporphyrin IX 13-monomethyl ester <-> L-Methionine + 5'-Deoxyadenosine + 13(1)-Oxo-magnesium-protoporphyrin IX 13-monomethyl ester | system | 1.21.98.3 | IB49_14990 | -
magnesium-protoporphyrin-IX 13-monomethyl ester,S-adenosyl-L-methionine:H2O oxidoreductase (hydroxylating) | S-Adenosyl-L-methionine + 13(1)-Oxo-magnesium-protoporphyrin IX 13-monomethyl ester <-> L-Methionine + 5'-Deoxyadenosine + Divinylprotochlorophyllide | system | 1.21.98.3 | IB49_14990 | -
protoporphyrinogen-IX:oxygen oxidoreductase | 3 Oxygen + Protoporphyrinogen IX <-> 3 Hydrogen peroxide + Protoporphyrin | system | 1.3.3.4 | IB49_13590 | -
ATP:cob(I)alamin Co-beta-adenosyltransferase | ATP + Cob(I)alamin <-> Cobamide coenzyme + Triphosphate | system | 2.5.1.17 | IB49_03055 or IB49_00970 | -
Adenosylcobalamin 5'-phosphate synthase | GMP + Cobamide coenzyme <-> alpha-Ribazole + Adenosine-GDP-cobinamide | system | 2.7.8.26 | IB49_03070 | -
ATP:cob(I)yrinic acid-a,c-diamide Cobeta-adenosyltransferase | ATP + Cob(I)yrinate a,c diamide <-> Triphosphate + Adenosyl cobyrinate a,c diamide | system | 2.5.1.17 | IB49_03055 or IB49_00970 | -
Bilirubin:oxygen oxidoreductase | Oxygen + 2 Bilirubin <-> 2 H2O + 2 Biliverdin | system | 1.3.3.5 | IB49_14805 | -
Nicotinate-nucleotide:dimethylbenzimidazole phospho-D-ribosyltransferase | Nicotinate D-ribonucleotide + Dimethylbenzimidazole <-> H+ + Nicotinate + N1-(5-Phospho-alpha-D-ribosyl)-5,6-dimethylbenzimidazole | system | 2.4.2.21 | IB49_00980 | -
Uroporphyrinogen I carboxy-lyase | Uroporphyrinogen I <-> 4 CO2 + Coproporphyrinogen I | system | 4.1.1.37 | IB49_13580 | -
precorrin-8 11,12-methylmutase | Cobalt-precorrin 8 <-> Cobyrinate | system | 5.4.99.60 | IB49_01020 | -
L-threonine-O-3-phosphate carboxy-lyase | L-Threonine O-3-phosphate -> CO2 + D-1-Aminopropan-2-ol O-phosphate | system | 4.1.1.81 | IB49_03080 | -
adenosylcobyric acid:(R)-1-aminopropan-2-yl phosphate ligase | ATP + D-1-Aminopropan-2-ol O-phosphate + Adenosyl cobyrinate hexaamide <-> ADP + Orthophosphate + Adenosyl cobinamide phosphate | system | 6.3.1.10 | IB49_03085 | -
ATP:cobinamide Cobeta-adenosyltransferase | ATP + Cobinamide -> Triphosphate + Adenosyl cobinamide | system | 2.5.1.17 | IB49_03055 or IB49_00970 | -
adenosylcobyric acid:(R)-1-aminopropan-2-ol ligase (ADP-forming) | ATP + (R)-1-Aminopropan-2-ol + Adenosyl cobyrinate hexaamide <-> ADP + Orthophosphate + Adenosyl cobinamide | system | 6.3.1.10 | IB49_03085 | -

Genes: IB49_05095, IB49_14805, IB49_05105, IB49_13585, IB49_02360, IB49_03055, IB49_00970, IB49_05090, IB49_12590, IB49_01030, IB49_05100, IB49_13580, IB49_13590, IB49_01005, IB49_05115, IB49_00980, IB49_01010, IB49_01020, IB49_03070, IB49_00990, IB49_10700, IB49_14990, IB49_03085, IB49_03080, IB49_04340, IB49_15685, IB49_00995, IB49_01015, IB49_11260, IB49_09650, IB49_01035

Subsystem: Porphyrin and chlorophyll metabolism